RA8 (SystemsBioinformatics/pub-data): pyruvate fermentation to butanol I
Organism: Pseudomonas putida KT2440
5 reactions and 7 genes.

1. (S)-3-hydroxybutyryl-CoA dehydrogenase;hydroxybutyryl-coA dehydrogenase;(S)-3-hydroxybutanoyl-CoA dehydrogeanse, EC 1.1.1.35
   NAD+ + (S)-3-hydroxybutanoyl-CoA <-> acetoacetyl-CoA + NADH + H+  (system)
   Genes: PP_3755

2. acetyl-CoA acetyltransferase;acetyl-CoA C-acetyltransferase;acetoacetyl-CoA beta-ketothiolase;acetoacetyl-CoA thiolase, EC 2.3.1.9
   2 acetyl-CoA <-> acetoacetyl-CoA + CoA  (system)
   Genes: PP_2215 or PP_3754 or PP_4636

3. (S)-3-hydroxybutanoyl-CoA hydro-lyase (crotonoyl-CoA-forming);3-hydroxybutyryl-CoA dehydratase;crotonase;(S)-3-hydroxybutanoyl-CoA hydratase;crotonyl-CoA hydratase, EC 4.2.1.150
   (S)-3-hydroxybutanoyl-CoA <-> crotonyl-CoA + H2O  (system)
   Genes: PP_3732

4. butyryl-CoA dehydrogenase;butanoyl-CoA dehydrogenase, EC 1.3.8.1
   crotonyl-CoA + ETF-Reduced -> butanoyl-CoA + ETF-Oxidized + H+  (system)
   Genes: PP_3725
   Evidence: PMID 13130521, 13319294, 13130522, 7601336

5. butanol dehydrogenas;butanal reductase;butanal reducatase
   butan-1-ol + NADP+ <-> butan-1-al + NADPH + H+  (system)
   Genes: PP_3547